blankName (saracardoso/Metabolic_Models): Glycosphingolipid biosynthesis-lacto and neolacto series
Organism: Homo sapiens
40 reactions and 25 genes.

reaction | equation | compartment | EC | gene rule | PMID
MAR00859 | LacCer pool + UDP-N-acetylglucosamine => H+ + lc3Cer + UDP | cytosol | 2.4.1.206 | B3GNT5 | - Closed in the default model.
MAR00860 | lc3Cer + UDP-galactose => H+ + lc4Cer + UDP | cytosol | 2.4.1.86 | B3GALT2 or B3GALT1 or B3GALT5 | - Closed in the default model.
MAR00864 | GDP-L-fucose + lc4Cer => GDP + H+ + IV2Fuc-Lc4Cer | cytosol | 2.4.1.69 | FUT1 or FUT2 | - Closed in the default model.
MAR00867 | IV2Fuc-Lc4Cer + UDP-N-acetyl-D-galactosamine => H+ + type I A glycolipid + UDP | cytosol | 2.4.1.40 | ABO | - Closed in the default model.
MAR00870 | GDP-L-fucose + type I A glycolipid => fucacgalfucgalacglcgalgluside heparan sulfate + GDP + H+ | cytosol | 2.4.1.65 | FUT5 or FUT6 or FUT3 | - Closed in the default model.
MAR00868 | IV2Fuc-Lc4Cer + UDP-galactose => H+ + type I B glycolipid + UDP | cytosol | 2.4.1.37 | ABO | - Closed in the default model.
MAR00865 | lc4Cer + UDP-galactose => G00038 + H+ + UDP | cytosol | 2.4.1.87 | GBGT1 | - Closed in the default model.
MAR00866 | G00038 + GDP-L-fucose => GDP + H+ + type I B glycolipid | cytosol | 2.4.1.69 | FUT1 or FUT2 | - Closed in the default model.
MAR00875 | lc3Cer + UDP-galactose => H+ + paragloboside + UDP | cytosol | 2.4.1.- | B4GALT1 or B4GALT2 or B4GALT4 or B4GALT3 | - Closed in the default model.
MAR00876 | CMP-N-acetylneuraminate + paragloboside => CMP + H+ + sialyl-3-paragloboside | cytosol | 2.4.99.10 | ST3GAL6 | - Closed in the default model.
MAR00877 | CMP-N-acetylneuraminate + sialyl-3-paragloboside => 3,8-LD1 + CMP + H+ | cytosol | 2.4.99.8 | ST8SIA1 | - Closed in the default model.
MAR00878 | GDP-L-fucose + sialyl-3-paragloboside => GDP + H+ + IV3NeuAc,III3Fuc-nLc4Cer | cytosol | 2.4.1.152, 2.4.1.- | FUT9 or FUT7 or FUT4 | - Closed in the default model.
MAR00883 | GDP-L-fucose + paragloboside => GDP + H+ + IV2Fuc-nLc4Cer | cytosol | 2.4.1.69 | FUT1 or FUT2 | - Closed in the default model.
MAR00884 | IV2Fuc-nLc4Cer + UDP-N-acetyl-D-galactosamine => H+ + type II A antigen + UDP | cytosol | 2.4.1.40 | ABO | - Closed in the default model.
MAR00885 | type II A antigen + UDP-galactose => G00057 + H+ + UDP | cytosol | 2.4.1.- | - | - Closed in the default model.
MAR00886 | G00057 + GDP-L-fucose => GDP + H+ + type III H glycolipid | cytosol | 2.4.1.69 | FUT1 or FUT2 | - Closed in the default model.
MAR00887 | type III H glycolipid + UDP-N-acetyl-D-galactosamine => H+ + type III A glycolipid + UDP | cytosol | 2.4.1.40 | ABO | - Closed in the default model.
MAR00889 | paragloboside + UDP-N-acetylglucosamine => H+ + nLc5Cer + UDP | cytosol | 2.4.1.149, 2.4.1.- | B3GNT2 or B4GAT1 or B3GNT4 or B3GNT3 | - Closed in the default model.
MAR00890 | nLc5Cer + UDP-galactose => H+ + nLc6Cer + UDP | cytosol | 2.4.1.- | B4GALT1 or B4GALT2 or B4GALT4 or B4GALT3 | - Closed in the default model.
MAR00891 | nLc6Cer + UDP-N-acetylglucosamine => H+ + nLc7Cer + UDP | cytosol | 2.4.1.149, 2.4.1.- | B3GNT2 or B4GAT1 or B3GNT4 or B3GNT3 | - Closed in the default model.
MAR00892 | nLc7Cer + UDP-galactose => H+ + nLc8Cer + UDP | cytosol | 2.4.1.- | B3GNT3 | - Closed in the default model.
MAR00893 | GDP-L-fucose + nLc8Cer => G00084 + GDP + H+ | cytosol | 2.4.1.152, 2.4.1.65, 2.4.1.- | FUT5 or FUT6 or FUT3 or FUT9 or FUT4 | - Closed in the default model.
MAR00894 | G00084 + GDP-L-fucose => G00085 + GDP + H+ | cytosol | 2.4.1.152, 2.4.1.65, 2.4.1.- | FUT5 or FUT6 or FUT3 or FUT9 or FUT4 | - Closed in the default model.
MAR00895 | G00085 + GDP-L-fucose => G00086 + GDP + H+ | cytosol | 2.4.1.152, 2.4.1.65, 2.4.1.- | FUT5 or FUT6 or FUT3 or FUT9 or FUT4 | - Closed in the default model.
MAR00898 | GDP-L-fucose + nLc6Cer => GDP + H+ + VI2Fuc-nLc6 | cytosol | 2.4.1.69 | FUT1 or FUT2 | - Closed in the default model.
MAR00899 | GDP-L-fucose + VI2Fuc-nLc6 => G00081 + GDP + H+ | cytosol | 2.4.1.152, 2.4.1.65, 2.4.1.- | FUT5 or FUT6 or FUT3 or FUT9 or FUT4 | - Closed in the default model.
MAR00900 | G00081 + GDP-L-fucose => G00082 + GDP + H+ | cytosol | 2.4.1.152, 2.4.1.65, 2.4.1.- | FUT5 or FUT6 or FUT3 or FUT9 or FUT4 | - Closed in the default model.
MAR00901 | UDP-galactose + VI2Fuc-nLc6 => G00083 + H+ + UDP | cytosol | 2.4.1.37 | ABO | - Closed in the default model.
MAR00902 | UDP-N-acetyl-D-galactosamine + VI2Fuc-nLc6 => G00072 + H+ + UDP | cytosol | 2.4.1.40 | ABO | - Closed in the default model.
MAR00903 | G00072 + UDP-galactose => G00073 + H+ + UDP | cytosol | 2.4.1.- | - | - Closed in the default model.
MAR00904 | G00073 + GDP-L-fucose => G00074 + GDP + H+ | cytosol | 2.4.1.69 | FUT1 or FUT2 | - Closed in the default model.
MAR00905 | G00074 + UDP-N-acetyl-D-galactosamine => H+ + type IIIAb + UDP | cytosol | 2.4.1.40 | ABO | - Closed in the default model.
MAR00906 | nLc6Cer + UDP-N-acetylglucosamine => G00077 + H+ + UDP | cytosol | 2.4.1.150 | GCNT2 | - Closed in the default model.
MAR00907 | G00077 + UDP-galactose => H+ + iso-nLc8Cer + UDP | cytosol | 2.4.1.- | - | - Closed in the default model.
MAR00908 | GDP-L-fucose + iso-nLc8Cer => GDP + H+ + monofucosyllactoisooctaosylceramide | cytosol | 2.4.1.69 | FUT1 or FUT2 | - Closed in the default model.
MAR00909 | GDP-L-fucose + monofucosyllactoisooctaosylceramide => G00079 + GDP + H+ | cytosol | 2.4.1.69 | FUT1 or FUT2 | - Closed in the default model.
MAR00910 | CMP-N-acetylneuraminate + nLc6Cer => CMP + H+ + VI3NeuAc-nLc6Cer | cytosol | 2.4.99.10 | ST3GAL6 | - Closed in the default model.
MAR00911 | GDP-L-fucose + nLc6Cer => GDP + H+ + III3Fuc-nLc6Cer | cytosol | 2.4.1.152, 2.4.1.65, 2.4.1.- | FUT5 or FUT6 or FUT3 or FUT9 or FUT4 | - Closed in the default model.
MAR00873 | G00040 + GDP + H+ => GDP-L-fucose + type I B glycolipid | cytosol | 2.4.1.65 | FUT5 or FUT6 or FUT3 | - Closed in the default model.
MAR00912 | sphingosine + UDP-galactose => H+ + psychosine + UDP | cytosol | 2.4.1.23 | - | - Closed in the default model.